Clostridium_innocuum_HFG2 (aitorres2/Analysis-of-Metabolic-Interactions-in-a-Synthetic-Consortium-Including-Butyrogenic-Gut-Microbes): glyoxylate cycle
Organism: [Clostridium] innocuum
8 reactions and 2 genes.

1. acetyl-CoA:oxaloacetate C-acetyltransferase (thioester-hydrolysing) (rxn00256_c0), EC 2.3.3.16, 2.3.3.1, 4.1.3.7
   H2O + Acetyl-CoA + Oxaloacetate -> H+ + CoA + Citrate  (cytosol)
   Genes: contig_58_238409_239773

2. citrate hydroxymutase (rxn00973_c0), EC 4.2.1.3, 4.2.1.4
   Citrate <-> Isocitrate  (cytosol)
   Genes: contig_30_21359_19449

3. isocitrate hydro-lyase (cis-aconitate-forming) (rxn01388_c0), EC 4.2.1.3, 4.2.1.4
   Isocitrate <-> H2O + cis-Aconitate  (cytosol)
   Genes: contig_30_21359_19449

4. citrate hydro-lyase (cis-aconitate-forming) (rxn00974_c0), EC 4.2.1.3, 4.2.1.4
   Citrate <-> H2O + cis-Aconitate  (cytosol)
   Genes: contig_30_21359_19449

5. isocitrate hydro-lyase (cis-aconitate-forming) (rxn15280_c0), EC 4.2.1.3, 4.2.1.4
   D-threo-Isocitric acid <-> H2O + cis-Aconitate  (cytosol)
   Genes: contig_30_21359_19449

6. isocitrate hydro-lyase (cis-aconitate-forming) (rxn15281_c0), EC 4.2.1.3, 4.2.1.4
   D-erythro-Isocitric acid <-> H2O + cis-Aconitate  (cytosol)
   Genes: contig_30_21359_19449

7. citrate hydroxymutase (rxn15171_c0), EC 4.2.1.3, 4.2.1.4
   Citrate <-> D-threo-Isocitric acid  (cytosol)
   Genes: contig_30_21359_19449

8. citrate hydroxymutase (rxn15172_c0), EC 4.2.1.3, 4.2.1.4
   Citrate <-> D-erythro-Isocitric acid  (cytosol)
   Genes: contig_30_21359_19449